One subsystem of 626522.11 (emmamglass/ProbioticsAndWomensHealth), a genome-scale metabolic model of Alloprevotella tannerae ATCC 51259: 3 reactions and 2 genes.
The model file names no subsystems; reactions are grouped by the subsystem or pathway that their identifiers have in BiGG, VMH, KEGG or MetaCyc, so a group may be only a fragment of its pathway.
Identifiers like alq:C7Y71_001040 are KEGG genes, often of other species, which seem to stand in for this genome's matching genes.

1. ATP:lipoate adenylyltransferase, EC 2.7.7.63
   (R)-Lipoic acid + ATP => PPi + Lipoyl-AMP  (cytosol)
   Genes: alq:C7Y71_001040

2. rxn07585, EC 2.7.7.63
   Lipoyl-AMP + Apoprotein <=> Protein N6-(lipoyl)lysine + AMP + 2 H+  (cytosol)
   Genes: alq:C7Y71_001040

3. octanoyl-[acp]:protein N6-octanoyltransferase, EC 2.3.1.181
   Apoprotein + Octanoyl-ACP <=> Protein N6-(octanoyl)lysine + H+ + ACP  (cytosol)
   Genes: pah:Poras_1205

Genes: alq:C7Y71_001040, pah:Poras_1205

Subsystem: Lipoic acid metabolism